De Novo Triacylglycerol Biosynthesis TG(a-25:0/12:0/i-13:0) (SMP0106971, PW108012)

Organism: Rattus norvegicus
Category: Metabolic

Description:
A triglyceride (TG, triacylglycerol, TAG, or triacylglyceride) is an ester derived from glycerol and three fatty acids. Triglycerides are the main constituents of body fat in humans and other animals, as well as vegetable fat. They are also present in the blood to enable the bidirectional transference of adipose fat and blood glucose from the liver, and are a major component of human skin oils (Wikipedia). De novo biosynthesis of triglycerides is also known as the phosphatidic acid pathway, and it is mainly associated with the liver and adipose tissue. All membrane-localized enzymes are coloured dark green in the image. First, dihydroxyacetone phosphate (or glycerone phosphate) from glycolysis is used by the cytosolic enzyme glycerol-3-phosphate dehydrogenase [NAD(+)] to synthesize sn-glycerol 3-phosphate. Second, the mitochondrial outer membrane enzyme glycerol-3-phosphate acyltransferase esterifies an acyl-group to the sn-1 position of sn-glycerol 3-phosphate to form 1-acyl-sn-glycerol 3-phosphate (lysophosphatidic acid or LPA). The next three steps are localized to the endoplasmic reticulum membrane. The enzyme 1-acyl-sn-glycerol-3-phosphate acyltransferase converts LPA into phosphatidic acid (1,2-diacyl-sn-glycerol 3-phosphate) by esterifying an acyl-group to the sn-2 position of the glycerol backbone. Next, magnesium-dependent phosphatidate phosphatase catalyzes the conversion of phosphatidic acid into diacylglycerol. Last, the enzyme diacylglycerol O-acyltransferase synthesizes triacylglycerol from diacylglycerol and a fatty acyl-CoA.

Proteins:
Glycerol-3-phosphate dehydrogenase [NAD(+)] (Gpd1l, D3ZAP9); Glycerol-3-phosphate acyltransferase 2, mitochondrial (Gpat2, D3ZI76); 1-acylglycerol-3-phosphate O-acyltransferase 1; Lipin 2; Diacylglycerol O-acyltransferase 1 (Dgat1, Q9ERM3)

Metabolites:
Anteisopentacosanoyl-CoA; Coenzyme A; DG(a-25:0/12:0/0:0); Dihydroxyacetone phosphate; Glycerol 3-phosphate; Hydrogen Ion; Isotridecanoyl-CoA; LPA(a-25:0/0:0); Lauroyl-CoA; NAD; NADH; PA(a-25:0/12:0); Phosphate; TG(a-25:0/12:0/i-13:0); Water

Reactions:
1. NADH + Dihydroxyacetone phosphate + Hydrogen Ion => NAD + Glycerol 3-phosphate; catalyst: Glycerol-3-phosphate dehydrogenase [NAD(+)], cytoplasmic (Gpd1l)
2. Anteisopentacosanoyl-CoA + Glycerol 3-phosphate => Coenzyme A + LPA(a-25:0/0:0); catalyst: Glycerol-3-phosphate acyltransferase 2, mitochondrial (Gpat2)
3. Transport: LPA(a-25:0/0:0) [Mitochondrial Outer Membrane] => LPA(a-25:0/0:0) [Endoplasmic Reticulum Membrane]
4. LPA(a-25:0/0:0) + Lauroyl-CoA => Coenzyme A + PA(a-25:0/12:0); catalyst: 1-acylglycerol-3-phosphate O-acyltransferase 1
5. Water + PA(a-25:0/12:0) => Phosphate + DG(a-25:0/12:0/0:0); catalyst: Lipin 2
6. Isotridecanoyl-CoA + DG(a-25:0/12:0/0:0) => Coenzyme A + TG(a-25:0/12:0/i-13:0); catalyst: Diacylglycerol O-acyltransferase (Dgat1)

Linked pathways:
Glycolysis via Dihydroxyacetone phosphate